Pathway: Histidine metabolism - Chryseobacterium sp. Y16C
KEGG pathway chrt00340
Organism: Chryseobacterium sp. Y16C (Prokaryotes > Bacteria > Bacteroidota > Chryseobacterium)
Genes are placed on KEGG's reference pathway by orthology. The organism may not use every step.
Only part of this genome's gene assignments is listed here.
Class: Metabolism > Amino acid metabolism

[Histidine biosynthesis, PRPP => histidine (module M00026, complete in this genome)]
(1) 5-Phospho-alpha-D-ribose 1-diphosphate <=> 1-(5-Phospho-D-ribosyl)-ATP. 1-(5-Phospho-D-ribosyl)-ATP + Diphosphate <=> ATP + 5-Phospho-alpha-D-ribose 1-diphosphate (R01071, EC 2.4.2.17). Catalysed by ATP phosphoribosyltransferase: hisG (MKS83_02770).
(2) 1-(5-Phospho-D-ribosyl)-ATP => Phosphoribosyl-AMP. 1-(5-Phospho-D-ribosyl)-ATP + H2O <=> Phosphoribosyl-AMP + Diphosphate (R04035, EC 3.6.1.31). Catalysed by phosphoribosyl-AMP cyclohydrolase / phosphoribosyl-ATP pyrophosphohydrolase: hisIE (MKS83_02805).
(3) Phosphoribosyl-AMP => 5-(5-Phospho-D-ribosylaminoformimino)-1-(5-phosphoribosyl)-imidazole-4-carboxamide. Phosphoribosyl-AMP + H2O <=> 5-(5-Phospho-D-ribosylaminoformimino)-1-(5-phosphoribosyl)-imidazole-4-carboxamide (R04037, EC 3.5.4.19). Catalysed by phosphoribosyl-AMP cyclohydrolase / phosphoribosyl-ATP pyrophosphohydrolase: hisIE.
(4) 5-(5-Phospho-D-ribosylaminoformimino)-1-(5-phosphoribosyl)-imidazole-4-carboxamide <=> N-(5'-Phospho-D-1'-ribulosylformimino)-5-amino-1-(5''-phospho-D-ribosyl)-4-imidazolecarboxamide (R04640, EC 5.3.1.16). Catalysed by phosphoribosylformimino-5-aminoimidazole carboxamide ribotide isomerase: hisA (MKS83_02795).
(5) N-(5'-Phospho-D-1'-ribulosylformimino)-5-amino-1-(5''-phospho-D-ribosyl)-4-imidazolecarboxamide => D-erythro-1-(Imidazol-4-yl)glycerol 3-phosphate. N-(5'-Phospho-D-1'-ribulosylformimino)-5-amino-1-(5''-phospho-D-ribosyl)-4-imidazolecarboxamide + L-Glutamine <=> D-erythro-1-(Imidazol-4-yl)glycerol 3-phosphate + 1-(5'-Phosphoribosyl)-5-amino-4-imidazolecarboxamide + L-Glutamate (R04558, EC 4.3.2.10). Catalysed by imidazole glycerol-phosphate synthase subunit HisF: hisF (MKS83_02800); imidazole glycerol-phosphate synthase subunit HisH: hisH (MKS83_02790).
(6) D-erythro-1-(Imidazol-4-yl)glycerol 3-phosphate => 3-(Imidazol-4-yl)-2-oxopropyl phosphate. D-erythro-1-(Imidazol-4-yl)glycerol 3-phosphate <=> 3-(Imidazol-4-yl)-2-oxopropyl phosphate + H2O (R03457, EC 4.2.1.19). Catalysed by imidazoleglycerol-phosphate dehydratase / histidinol-phosphatase: hisB (MKS83_02785).
(7) 3-(Imidazol-4-yl)-2-oxopropyl phosphate <=> L-Histidinol phosphate. L-Histidinol phosphate + 2-Oxoglutarate <=> 3-(Imidazol-4-yl)-2-oxopropyl phosphate + L-Glutamate (R03243, EC 2.6.1.9). Catalysed by histidinol-phosphate aminotransferase: hisC (MKS83_02780).
(8) L-Histidinol phosphate => L-Histidinol. L-Histidinol phosphate + H2O <=> L-Histidinol + Orthophosphate (R03013, EC 3.1.3.15). Catalysed by imidazoleglycerol-phosphate dehydratase / histidinol-phosphatase: hisB.
(9) L-Histidinol => L-Histidinal. L-Histidinol + NAD+ <=> L-Histidinal + NADH + H+ (R03012, EC 1.1.1.23). Catalysed by histidinol dehydrogenase: hisD (MKS83_02775).
(10) L-Histidinal => L-Histidine. L-Histidinal + H2O + NAD+ <=> L-Histidine + NADH + H+ (R01163, EC 1.1.1.23). Catalysed by histidinol dehydrogenase: hisD.

[Histidine degradation, histidine => N-formiminoglutamate => glutamate (module M00045, complete in this genome)]
(1) L-Histidine => Urocanate. L-Histidine <=> Urocanate + Ammonia (R01168, EC 4.3.1.3). Catalysed by histidine ammonia-lyase: hutH (MKS83_16900).
(2) Urocanate => 4-Imidazolone-5-propanoate. Reaction R02914.
(3) 4-Imidazolone-5-propanoate => N-Formimino-L-glutamate. 4-Imidazolone-5-propanoate + H2O <=> N-Formimino-L-glutamate (R02288, EC 3.5.2.7). Catalysed by imidazolonepropionase: hutI (MKS83_10705).
(4) N-Formimino-L-glutamate => N-Formyl-L-glutamate. Reaction R02286.
(5) N-Formyl-L-glutamate => L-Glutamate. Reaction R00525.
Alternative to steps 4-5: N-Formimino-L-glutamate => L-Glutamate. N-Formimino-L-glutamate + H2O <=> L-Glutamate + Formamide (R02285, EC 3.5.3.8). Catalysed by formiminoglutamase: hutG (MKS83_10700).

[Further reactions]
Imidazole-4-acetaldehyde => Imidazole-4-acetate. Imidazole-4-acetaldehyde + NAD+ + H2O <=> Imidazole-4-acetate + NADH + H+ (R04065, EC 1.2.1.3). Catalysed by aldehyde dehydrogenase (NAD+): MKS83_06635.

[Modules complete in this genome]
Histidine biosynthesis, PRPP => histidine (M00026)
Histidine degradation, histidine => N-formiminoglutamate => glutamate (M00045)
